AGORA 1.03 Ochrobactrum anthropi ATCC 49188: Glycerophospholipid metabolism (part 1 of 2)
Organism: Ochrobactrum anthropi ATCC 49188
183 reactions and 35 genes.

- 14-methyl-hexa-decanoyl-ACP + CoA <=> acyl carrier protein + fa12coa,Anteiso-C17:0 CoA Anteisoheptadecanoyl-CoA in the cytosol. 14-methyl-hexa-decanoyl-ACP[acyl-carrier-protein] transferase, encoded by g.1468.peg.4137.
- 2-methylbutanoyl-CoA(4-) + acyl carrier protein <=> 2-methylbutanoyl-ACP,2-methylbutyryl-ACP + CoA in the cytosol. 2-methylbutanoyl-CoA[acyl-carrier-protein] transferase, encoded by g.1468.peg.4137.
- 12-methyl-tetra-decanoyl-ACP + CoA <=> acyl carrier protein + fa4coa,Anteiso-C15:0 CoA Anteisopentadecanoyl-CoA in the cytosol. 12-methyl-tetra-decanoyl-ACP[acyl-carrier-protein] transferase, encoded by g.1468.peg.4137.
- acyl carrier protein + isobutyryl-CoA(4-) <=> 2-methylpropionyl-ACP,isobutyryl-ACP + CoA in the cytosol. 2-methylpropionyl-CoA[acyl-carrier-protein] transferase, encoded by g.1468.peg.4137.
- 14-methyl-pentadecanoyl-ACP + CoA <=> acyl carrier protein + fa6coa,Iso-C16:0 CoA Isohexadecanoyl-CoA in the cytosol. 14-methyl-pentadecanoyl-ACP[acyl-carrier-protein] transferase, encoded by g.1468.peg.4137.
- 15-methyl-hexa-decanoyl-ACP + CoA <=> acyl carrier protein + fa11coa, Iso-C17:0 CoA Isoheptadecanoyl-CoA in the cytosol. 15-methyl-hexa-decanoyl-ACP[acyl-carrier-protein] transferase, encoded by g.1468.peg.4137.
- 13-methyl-tetra-decanoyl-ACP + CoA <=> acyl carrier protein + fa3coa,Iso-C15:0 CoA Isopentadecanoyl-CoA in the cytosol. 13-methyl-tetra-decanoyl-ACP[acyl-carrier-protein] transferase, encoded by g.1468.peg.4137.
- 12-methyl-tridecanoyl-ACP + CoA <=> acyl carrier protein + fa1coa,Iso-C14:0 CoA Isotetradecanoyl-CoA in the cytosol. 12-methyl-tridecanoyl-ACP[acyl-carrier-protein] transferase, encoded by g.1468.peg.4137.
- acyl carrier protein + Isovaleryl-CoA <=> 3-methylbutanoyl-ACP,isovaleryl-ACP + CoA in the cytosol. 3-methylbutanoyl-CoA[acyl-carrier-protein] transferase, encoded by g.1468.peg.4137.
- CoA + Palmitoyl-ACP (n-C16:0ACP) <=> acyl carrier protein + Palmitoyl-CoA (n-C16:0CoA) in the cytosol. hexadecanoyl-ACP[acyl-carrier-protein] transferase, encoded by g.1468.peg.4137.
- CoA + Octadecanoyl-ACP (n-C18:0ACP) <=> acyl carrier protein + Stearoyl-CoA (n-C18:0CoA) in the cytosol. stearyl-ACP[acyl-carrier-protein] transferase, encoded by g.1468.peg.4137.
- CoA + Myristoyl-ACP (n-C14:0ACP) <=> acyl carrier protein + Tetradecanoyl-CoA (n-C14:0CoA) in the cytosol. tetradecanoyl-ACP[acyl-carrier-protein] transferase, encoded by g.1468.peg.4137.
- 1-tetradecanoyl-sn-glycerol 3-phosphate + Tetradecanoyl-CoA (n-C14:0CoA) => CoA + 1,2-ditetradecanoyl-sn-glycerol 3-phosphate in the cytosol. myristoyl-1-acylglycerol-3-phosphate O-acyltransferase, encoded by g.1468.peg.413 or g.1468.peg.2351 or g.1468.peg.4892.
- CTP + H+ + 1,2-ditetradecanoyl-sn-glycerol 3-phosphate => CDP-1,2-ditetradecanoylglycerol + Diphosphate in the cytosol. CDP-diacylglycerol synthetase (n-C14:0) (EC 2.7.7.41), encoded by g.1468.peg.2242 or g.1468.peg.1952.
- CDP-1,2-ditetradecanoylglycerol + Glycerol 3-phosphate => CMP + H+ + Phosphatidylglycerophosphate (ditetradecanoyl, n-C14:0) in the cytosol. Phosphatidylglycerol synthase (n-C14:0), encoded by g.1468.peg.1562 or g.1468.peg.2224.
- H2O + Phosphatidylglycerophosphate (ditetradecanoyl, n-C14:0) => Phosphatidylglycerol (ditetradecanoyl, n-C14:0) + phosphate in the cytosol. phosphatidylglycerol phosphate phosphatase (n-C14:0), encoded by g.1468.peg.1054.
- 2 Phosphatidylglycerol (ditetradecanoyl, n-C14:0) <=> cardiolipin (tetratetradecanoyl, n-C14:0) + Glycerol in the cytosol. myristoyl-cardiolipin synthase, encoded by g.1468.peg.317.
- 2 Phosphatidylglycerol (dihexadecanoyl, n-C16:0) <=> cardiolipin (tetrahexadecanoyl, n-C16:0) + Glycerol in the cytosol. palmitoyl-cardiolipin synthase, encoded by g.1468.peg.317.
- 2 Phosphatidylglycerol (dioctadecanoyl, n-C18:0) <=> cardiolipin (tetraoctadecanoyl, n-C18:0) + Glycerol in the cytosol. stearoyl-cardiolipin synthase, encoded by g.1468.peg.317.
- 2 Phosphatidylglycerol (12-methyl-tetradecanoyl, anteiso-C15) <=> cardiolipin (12-methyl-tetradecanoyl, anteiso-C15) + Glycerol in the cytosol. anteisopentadecanoyl-cardiolipin synthase, encoded by g.1468.peg.317.
- 2 Phosphatidylglycerol (14-methyl-hexadecanoyl, anteiso-C17) <=> cardiolipin (14-methyl-hexadecanoyl, anteiso-C17) + Glycerol in the cytosol. anteisoheptadecanoyl-cardiolipin synthase, encoded by g.1468.peg.317.
- 2 Phosphatidylglycerol (12-methyltridecanoyl, iso-C14) <=> cardiolipin (12-methyl-tridecanoyl, iso-C14) + Glycerol in the cytosol. isotetradecanoyl-cardiolipin synthase, encoded by g.1468.peg.317.
- 2 Phosphatidylglycerol (13-methyltetradecanoyl, iso-C15) <=> cardiolipin (13-methyl-tetradecanoyl, iso-C15) + Glycerol in the cytosol. isopentadecanoyl-cardiolipin synthase, encoded by g.1468.peg.317.
- 2 Phosphatidylglycerol (14-methylpentadecanoyl, iso-C16) <=> cardiolipin (14-methyl-pentadecanoyl, iso-C16) + Glycerol in the cytosol. isohexadecanoyl-cardiolipin synthase, encoded by g.1468.peg.317.
- 2 Phosphatidylglycerol (15-methyl-hexadecanoyl, iso-C17) <=> cardiolipin (15-methyl-hexadecanoyl, iso-C17) + Glycerol in the cytosol. isoheptadecanoyl-cardiolipin synthase, encoded by g.1468.peg.317.
- ATP + Glycerol => ADP + Glycerol 3-phosphate + H+ in the cytosol. Glycerol Kinase (EC 2.7.1.30), encoded by g.1468.peg.1033 or g.1468.peg.179.
- Dodecanoyl-ACP (n-C12:0ACP) + Glycerol 3-phosphate => 1-acyl-sn-glycerol 3-phosphate(2-) + acyl carrier protein in the cytosol. glycerol-3-phosphate acyltransferase (C12:0) (EC 2.3.1.15), encoded by g.1468.peg.1055 and g.1468.peg.3507.
- 1-acyl-sn-glycerol 3-phosphate(2-) + Dodecanoyl-ACP (n-C12:0ACP) => acyl carrier protein + 1,2-didodecanoyl-sn-glycerol 3-phosphate in the cytosol. 1-tetradecanoyl-sn-glycerol 3-phosphate O-acyltransferase (n-C12:0) (EC 2.3.1.51), encoded by g.1468.peg.4892 or g.1468.peg.2351 or g.1468.peg.413.
- CTP + H+ + 1,2-didodecanoyl-sn-glycerol 3-phosphate => CDP-1,2-didodecanoylglycerol + Diphosphate in the cytosol. CDP-diacylglycerol synthetase (n-C12:0) (EC 2.7.7.41), encoded by g.1468.peg.1952 or g.1468.peg.2242.
- CDP-1,2-didodecanoylglycerol + Glycerol 3-phosphate => CMP + H+ + Phosphatidylglycerophosphate (didodecanoyl, n-C12:0) in the cytosol. Phosphatidylglycerol synthase (n-C12:0) (EC 2.7.8.5), encoded by g.1468.peg.1562 or g.1468.peg.2224.
- H2O + Phosphatidylglycerophosphate (didodecanoyl, n-C12:0) => Phosphatidylglycerol (didodecanoyl, n-C12:0) + phosphate in the cytosol. phosphatidylglycerol phosphate phosphatase (n-C14:0) (EC 3.1.3.27), encoded by g.1468.peg.1054.
- CDP-1,2-didodecanoylglycerol + L-serine => CMP + H+ + phosphatidylserine (didodecanoyl, n-C12:0) in the cytosol. Phosphatidylserine syntase (n-C12:0) (EC 2.7.8.8), encoded by g.1468.peg.4736.
- H+ + phosphatidylserine (didodecanoyl, n-C12:0) => CO2 + phosphatidylethanolamine (didodecanoyl, n-C12:0) in the cytosol. Phosphatidylserine decarboxylase (n-C12:0) (EC 4.1.1.65), encoded by g.1468.peg.4851.
- 1-acyl-sn-glycerol 3-phosphate(2-) + H2O => laurate + Glycerol 3-phosphate + H+ in the cytosol. Lysophospholipase L1 (2-acylglycerophosphotidate, n-C12:0), encoded by g.1468.peg.51 or g.1468.peg.3441.
- Glycerol 3-phosphate + Myristoyl-ACP (n-C14:0ACP) => 1-tetradecanoyl-sn-glycerol 3-phosphate + acyl carrier protein in the cytosol. glycerol-3-phosphate acyltransferase (C14:0) (EC 2.3.1.15), encoded by g.1468.peg.1055 and g.1468.peg.3507.
- 1-tetradecanoyl-sn-glycerol 3-phosphate + Myristoyl-ACP (n-C14:0ACP) => acyl carrier protein + 1,2-ditetradecanoyl-sn-glycerol 3-phosphate in the cytosol. 1-tetradecanoyl-sn-glycerol 3-phosphate O-acyltransferase (n-C14:0) (EC 2.3.1.51), encoded by g.1468.peg.2351 or g.1468.peg.413 or g.1468.peg.4892.
- 1-tetradecanoyl-sn-glycerol 3-phosphate + H2O => Glycerol 3-phosphate + H+ + tetradecanoate (n-C14:0) in the cytosol. Lysophospholipase L1 (2-acylglycerophosphotidate, n-C14:0), encoded by g.1468.peg.51 or g.1468.peg.3441.
- Glycerol 3-phosphate + cis-tetradec-7-enoyl-[acyl-carrier protein] (n-C14:1) => 1-tetradec-7-enoyl-sn-glycerol 3-phosphate + acyl carrier protein in the cytosol. glycerol-3-phosphate acyltransferase (C14:1) (EC 2.3.1.15), encoded by g.1468.peg.1055 and g.1468.peg.3507.
- 1-tetradec-7-enoyl-sn-glycerol 3-phosphate + cis-tetradec-7-enoyl-[acyl-carrier protein] (n-C14:1) => acyl carrier protein + 1,2-ditetradec-7-enoyl-sn-glycerol 3-phosphate in the cytosol. 1-tetradec-7-enoyl-sn-glycerol 3-phosphate O-acyltransferase (n-C14:1) (EC 2.3.1.51), encoded by g.1468.peg.2351 or g.1468.peg.413 or g.1468.peg.4892.
- CTP + H+ + 1,2-ditetradec-7-enoyl-sn-glycerol 3-phosphate => CDP-1,2-ditetradec-7-enoylglycerol + Diphosphate in the cytosol. CDP-diacylglycerol synthetase (n-C14:1) (EC 2.7.7.41), encoded by g.1468.peg.2242 or g.1468.peg.1952.
- CDP-1,2-ditetradec-7-enoylglycerol + Glycerol 3-phosphate => CMP + H+ + Phosphatidylglycerophosphate (ditetradec-7-enoyl, n-C14:1) in the cytosol. Phosphatidylglycerol synthase (n-C14:1), encoded by g.1468.peg.2224 or g.1468.peg.1562.
- H2O + Phosphatidylglycerophosphate (ditetradec-7-enoyl, n-C14:1) => Phosphatidylglycerol (ditetradec-7-enoyl, n-C14:1) + phosphate in the cytosol. phosphatidylglycerol phosphate phosphatase (n-C14:1), encoded by g.1468.peg.1054.
- CDP-1,2-ditetradec-7-enoylglycerol + L-serine => CMP + H+ + phosphatidylserine (ditetradec-7-enoyl, n-C14:1) in the cytosol. Phosphatidylserine syntase (n-C14:1), encoded by g.1468.peg.4736.
- H+ + phosphatidylserine (ditetradec-7-enoyl, n-C14:1) => CO2 + phosphatidylethanolamine (ditetradec-7-enoyl, n-C14:1) in the cytosol. Phosphatidylserine decarboxylase (n-C14:1), encoded by g.1468.peg.4851.
- 1-tetradec-7-enoyl-sn-glycerol 3-phosphate + H2O => Glycerol 3-phosphate + H+ + tetradecenoate (n-C14:1) in the cytosol. Lysophospholipase L1 (2-acylglycerophosphotidate, n-C14:1), encoded by g.1468.peg.51 or g.1468.peg.3441.
- Glycerol 3-phosphate + Palmitoyl-ACP (n-C16:0ACP) => 1-hexadecanoyl-sn-glycerol 3-phosphate + acyl carrier protein in the cytosol. glycerol-3-phosphate acyltransferase (C16:0) (EC 2.3.1.15), encoded by g.1468.peg.1055 and g.1468.peg.3507.
- 1-hexadecanoyl-sn-glycerol 3-phosphate + Palmitoyl-CoA (n-C16:0CoA) => CoA + 1,2-dihexadecanoyl-sn-glycerol 3-phosphate in the cytosol. palmitoyl-1-acylglycerol-3-phosphate O-acyltransferase, encoded by g.1468.peg.413 or g.1468.peg.2351 or g.1468.peg.4892.
- CTP + H+ + 1,2-dihexadecanoyl-sn-glycerol 3-phosphate => CDP-1,2-dihexadecanoylglycerol + Diphosphate in the cytosol. CDP-diacylglycerol synthetase (n-C16:0) (EC 2.7.7.41), encoded by g.1468.peg.1952 or g.1468.peg.2242.
- CDP-1,2-dihexadecanoylglycerol + Glycerol 3-phosphate => CMP + H+ + Phosphatidylglycerophosphate (dihexadecanoyl, n-C16:0) in the cytosol. Phosphatidylglycerol synthase (n-C16:0) (EC 2.7.8.5), encoded by g.1468.peg.2224 or g.1468.peg.1562.
- H2O + Phosphatidylglycerophosphate (dihexadecanoyl, n-C16:0) => Phosphatidylglycerol (dihexadecanoyl, n-C16:0) + phosphate in the cytosol. phosphatidylglycerol phosphate phosphatase (n-C16:0) (EC 3.1.3.27), encoded by g.1468.peg.1054.
- CDP-1,2-dihexadecanoylglycerol + L-serine => CMP + H+ + phosphatidylserine (dihexadecanoyl, n-C16:0) in the cytosol. Phosphatidylserine syntase (n-C16:0) (EC 2.7.8.8), encoded by g.1468.peg.4736.
- H+ + phosphatidylserine (dihexadecanoyl, n-C16:0) => CO2 + phosphatidylethanolamine (dihexadecanoyl, n-C16:0) in the cytosol. Phosphatidylserine decarboxylase (n-C16:0) (EC 4.1.1.65), encoded by g.1468.peg.4851.
- 1-hexadecanoyl-sn-glycerol 3-phosphate + Palmitoyl-ACP (n-C16:0ACP) => acyl carrier protein + 1,2-dihexadecanoyl-sn-glycerol 3-phosphate in the cytosol. 1-hexadecanoyl-sn-glycerol 3-phosphate O-acyltransferase (n-C16:0) (EC 2.3.1.51), encoded by g.1468.peg.4892 or g.1468.peg.2351 or g.1468.peg.413.
- 1-hexadecanoyl-sn-glycerol 3-phosphate + H2O => Glycerol 3-phosphate + H+ + Hexadecanoate (n-C16:0) in the cytosol. Lysophospholipase L1 (2-acylglycerophosphotidate, n-C16:0), encoded by g.1468.peg.51 or g.1468.peg.3441.
- Glycerol 3-phosphate + cis-hexadec-9-enoyl-[acyl-carrier protein] (n-C16:1) => 1-hexadec-9-enoyl-sn-glycerol 3-phosphate + acyl carrier protein in the cytosol. glycerol-3-phosphate acyltransferase (C16:1) (EC 2.3.1.15), encoded by g.1468.peg.1055 and g.1468.peg.3507.
- 1-hexadec-9-enoyl-sn-glycerol 3-phosphate + cis-hexadec-9-enoyl-[acyl-carrier protein] (n-C16:1) => acyl carrier protein + 1,2-dihexadec-9-enoyl-sn-glycerol 3-phosphate in the cytosol. 1-hexadec-7-enoyl-sn-glycerol 3-phosphate O-acyltransferase (n-C16:1) (EC 2.3.1.51), encoded by g.1468.peg.4892 or g.1468.peg.2351 or g.1468.peg.413.
- CTP + H+ + 1,2-dihexadec-9-enoyl-sn-glycerol 3-phosphate => CDP-1,2-dihexadec-9-enoylglycerol + Diphosphate in the cytosol. CDP-diacylglycerol synthetase (n-C16:1) (EC 2.7.7.41), encoded by g.1468.peg.2242 or g.1468.peg.1952.
- CDP-1,2-dihexadec-9-enoylglycerol + Glycerol 3-phosphate => CMP + H+ + Phosphatidylglycerophosphate (dihexadec-9-enoyl, n-C16:1) in the cytosol. Phosphatidylglycerol synthase (n-C16:1) (EC 2.7.8.5), encoded by g.1468.peg.1562 or g.1468.peg.2224.
- H2O + Phosphatidylglycerophosphate (dihexadec-9-enoyl, n-C16:1) => Phosphatidylglycerol (dihexadec-9-enoyl, n-C16:1) + phosphate in the cytosol. phosphatidylglycerol phosphate phosphatase (n-C16:1) (EC 3.1.3.27), encoded by g.1468.peg.1054.
- CDP-1,2-dihexadec-9-enoylglycerol + L-serine => CMP + H+ + phosphatidylserine (dihexadec-9-enoyl, n-C16:1) in the cytosol. Phosphatidylserine syntase (n-C16:1) (EC 2.7.8.8), encoded by g.1468.peg.4736.
- H+ + phosphatidylserine (dihexadec-9-enoyl, n-C16:1) => CO2 + phosphatidylethanolamine (dihexadec-9enoyl, n-C16:1) in the cytosol. Phosphatidylserine decarboxylase (n-C16:1) (EC 4.1.1.65), encoded by g.1468.peg.4851.
- 1-hexadec-9-enoyl-sn-glycerol 3-phosphate + H2O => Glycerol 3-phosphate + H+ + Hexadecenoate (n-C16:1) in the cytosol. Lysophospholipase L1 (2-acylglycerophosphotidate, n-C16:1), encoded by g.1468.peg.51 or g.1468.peg.3441.
- Glycerol 3-phosphate + Octadecanoyl-ACP (n-C18:0ACP) => 1-octadecanoyl-sn-glycerol 3-phosphate + acyl carrier protein in the cytosol. glycerol-3-phosphate acyltransferase (C18:0) (EC 2.3.1.15), encoded by g.1468.peg.1055 and g.1468.peg.3507.
- 1-octadecanoyl-sn-glycerol 3-phosphate + Stearoyl-CoA (n-C18:0CoA) => CoA + 1,2-dioctadecanoyl-sn-glycerol 3-phosphate in the cytosol. stearoyl-1-acylglycerol-3-phosphate O-acyltransferase, encoded by g.1468.peg.4892 or g.1468.peg.2351 or g.1468.peg.413.
- CTP + H+ + 1,2-dioctadecanoyl-sn-glycerol 3-phosphate => CDP-1,2-dioctadecanoylglycerol + Diphosphate in the cytosol. CDP-diacylglycerol synthetase (n-C18:0) (EC 2.7.7.41), encoded by g.1468.peg.1952 or g.1468.peg.2242.
- CDP-1,2-dioctadecanoylglycerol + Glycerol 3-phosphate => CMP + H+ + Phosphatidylglycerophosphate (dioctadecanoyl, n-C18:0) in the cytosol. Phosphatidylglycerol synthase (n-C18:0) (EC 2.7.8.5), encoded by g.1468.peg.2224 or g.1468.peg.1562.
- H2O + Phosphatidylglycerophosphate (dioctadecanoyl, n-C18:0) => Phosphatidylglycerol (dioctadecanoyl, n-C18:0) + phosphate in the cytosol. phosphatidylglycerol phosphate phosphatase (n-C18:0) (EC 3.1.3.27), encoded by g.1468.peg.1054.
- CDP-1,2-dioctadecanoylglycerol + L-serine => CMP + H+ + phosphatidylserine (dioctadecanoyl, n-C18:0) in the cytosol. Phosphatidylserine syntase (n-C18:0) (EC 2.7.8.8), encoded by g.1468.peg.4736.
- H+ + phosphatidylserine (dioctadecanoyl, n-C18:0) => CO2 + phosphatidylethanolamine (dioctadecanoyl, n-C18:0) in the cytosol. Phosphatidylserine decarboxylase (n-C18:0) (EC 4.1.1.65), encoded by g.1468.peg.4851.
- 1-octadecanoyl-sn-glycerol 3-phosphate + Octadecanoyl-ACP (n-C18:0ACP) => acyl carrier protein + 1,2-dioctadecanoyl-sn-glycerol 3-phosphate in the cytosol. 1-octadecanoyl-sn-glycerol 3-phosphate O-acyltransferase (n-C18:0) (EC 2.3.1.51), encoded by g.1468.peg.4892 or g.1468.peg.2351 or g.1468.peg.413.
- 1-octadecanoyl-sn-glycerol 3-phosphate + H2O => Glycerol 3-phosphate + H+ + octadecanoate (n-C18:0) in the cytosol. Lysophospholipase L1 (2-acylglycerophosphotidate, n-C18:0), encoded by g.1468.peg.51 or g.1468.peg.3441.
- Glycerol 3-phosphate + cis-octadec-11-enoyl-[acyl-carrier protein] (n-C18:1) => 1-octadec-11-enoyl-sn-glycerol 3-phosphate + acyl carrier protein in the cytosol. glycerol-3-phosphate acyltransferase (C18:1) (EC 2.3.1.15), encoded by g.1468.peg.3507 and g.1468.peg.1055.
- 1-octadec-11-enoyl-sn-glycerol 3-phosphate + cis-octadec-11-enoyl-[acyl-carrier protein] (n-C18:1) => acyl carrier protein + 1,2-dioctadec-11-enoyl-sn-glycerol 3-phosphate in the cytosol. 1-octadec-7-enoyl-sn-glycerol 3-phosphate O-acyltransferase (n-C18:1) (EC 2.3.1.51), encoded by g.1468.peg.413 or g.1468.peg.2351 or g.1468.peg.4892.
- CTP + H+ + 1,2-dioctadec-11-enoyl-sn-glycerol 3-phosphate => CDP-1,2-dioctadec-11-enoylglycerol + Diphosphate in the cytosol. CDP-diacylglycerol synthetase (n-C18:1) (EC 2.7.7.41), encoded by g.1468.peg.2242 or g.1468.peg.1952.
- CDP-1,2-dioctadec-11-enoylglycerol + Glycerol 3-phosphate => CMP + H+ + Phosphatidylglycerophosphate (dioctadec-11-enoyl, n-C18:1) in the cytosol. Phosphatidylglycerol synthase (n-C18:1) (EC 2.7.8.5), encoded by g.1468.peg.2224 or g.1468.peg.1562.
- H2O + Phosphatidylglycerophosphate (dioctadec-11-enoyl, n-C18:1) => Phosphatidylglycerol (dioctadec-11-enoyl, n-C18:1) + phosphate in the cytosol. phosphatidylglycerol phosphate phosphatase (n-C18:1) (EC 3.1.3.27), encoded by g.1468.peg.1054.
- CDP-1,2-dioctadec-11-enoylglycerol + L-serine => CMP + H+ + phosphatidylserine (dioctadec-11-enoyl, n-C18:1) in the cytosol. Phosphatidylserine syntase (n-C18:1) (EC 2.7.8.8), encoded by g.1468.peg.4736.
- H+ + phosphatidylserine (dioctadec-11-enoyl, n-C18:1) => CO2 + phosphatidylethanolamine (dioctadec-11-enoyl, n-C18:1) in the cytosol. Phosphatidylserine decarboxylase (n-C18:1) (EC 4.1.1.65), encoded by g.1468.peg.4851.
- 1-octadec-11-enoyl-sn-glycerol 3-phosphate + H2O => Glycerol 3-phosphate + H+ + octadecenoate (n-C18:1) in the cytosol. Lysophospholipase L1 (2-acylglycerophosphotidate, n-C18:1), encoded by g.1468.peg.51 or g.1468.peg.3441.
- fa4coa,Anteiso-C15:0 CoA Anteisopentadecanoyl-CoA + Glycerol 3-phosphate + H+ => 1-anteisopentadecanoyl-sn-glycerol 3-phosphate (12-methyl-tetradecanoyl, anteiso-C15) + CoA in the cytosol. anteisopentadecanoyl-glycerol-3-phosphate O-acyltransferase, encoded by g.1468.peg.3507 and g.1468.peg.1055.
- 1-anteisopentadecanoyl-sn-glycerol 3-phosphate (12-methyl-tetradecanoyl, anteiso-C15) + fa4coa,Anteiso-C15:0 CoA Anteisopentadecanoyl-CoA => CoA + H+ + 1,2-dianteisopentadecanoyl-sn-glycerol 3-phosphate (12-methyl-tetradecanoyl, anteiso-C15) in the cytosol. anteisopentadecanoyl-1-acylglycerol-3-phosphate O-acyltransferase, encoded by g.1468.peg.4892 or g.1468.peg.2351 or g.1468.peg.413.
- CTP + H+ + 1,2-dianteisopentadecanoyl-sn-glycerol 3-phosphate (12-methyl-tetradecanoyl, anteiso-C15) => CDP-1,2-dianteisopentadecanoylglycerol (12-methyl-tetradecanoyl, anteiso-C15) + Diphosphate in the cytosol. anteisopentadecanoyl-phosphatidate cytidylyltransferase, encoded by g.1468.peg.2242 or g.1468.peg.1952.
- CDP-1,2-dianteisopentadecanoylglycerol (12-methyl-tetradecanoyl, anteiso-C15) + Glycerol 3-phosphate => CMP + H+ + Phosphatidylglycerophosphate (12-methyl-tetradecanoyl, anteiso-C15) in the cytosol. anteisopentadecanoyl-CDPdiacylglycerolsn-glycerol-3-phosphate 3-phosphatidyltransferase, encoded by g.1468.peg.1562 or g.1468.peg.2224.
- H2O + Phosphatidylglycerophosphate (12-methyl-tetradecanoyl, anteiso-C15) => Phosphatidylglycerol (12-methyl-tetradecanoyl, anteiso-C15) + phosphate in the cytosol. anteisopentadecanoyl-Phosphatidylglycerophosphate phosphohydrolase, encoded by g.1468.peg.1054.
- CDP-1,2-dianteisopentadecanoylglycerol (12-methyl-tetradecanoyl, anteiso-C15) + L-serine => CMP + H+ + Phosphatidylserine (12-methyl-tetradecanoyl, anteiso-C15) in the cytosol. anteisopentadecanoyl-CDPdiacylglycerol-serine O-phosphatidyltransferase, encoded by g.1468.peg.4736.
- H+ + Phosphatidylserine (12-methyl-tetradecanoyl, anteiso-C15) => CO2 + Phosphatidylethanolamine (12-methyl-tetradecanoyl, anteiso-C15) in the cytosol. anteisopentadecanoyl-phosphatidylserine decarboxylase, encoded by g.1468.peg.4851.
- fa12coa,Anteiso-C17:0 CoA Anteisoheptadecanoyl-CoA + Glycerol 3-phosphate => 1-anteisoheptadecanoyl-sn-glycerol 3-phosphate (14-methyl-hexadecanoyl, anteiso-C17) + CoA in the cytosol. anteisoheptadecanoyl-glycerol-3-phosphate O-acyltransferase, encoded by g.1468.peg.1055 and g.1468.peg.3507.
- 1-anteisoheptadecanoyl-sn-glycerol 3-phosphate (14-methyl-hexadecanoyl, anteiso-C17) + fa12coa,Anteiso-C17:0 CoA Anteisoheptadecanoyl-CoA => CoA + 1,2-dianteisoheptadecanoyl-sn-glycerol 3-phosphate (14-methyl-hexadecanoyl, anteiso-C17) in the cytosol. anteisoheptadecanoyl-1-acylglycerol-3-phosphate O-acyltransferase, encoded by g.1468.peg.2351 or g.1468.peg.413 or g.1468.peg.4892.
- CTP + H+ + 1,2-dianteisoheptadecanoyl-sn-glycerol 3-phosphate (14-methyl-hexadecanoyl, anteiso-C17) => CDP-1,2-dianteisoheptadecanoylglycerol (14-methyl-hexadecanoyl, anteiso-C17) + Diphosphate in the cytosol. anteisoheptadecanoyl-phosphatidate cytidylyltransferase, encoded by g.1468.peg.2242 or g.1468.peg.1952.
- CDP-1,2-dianteisoheptadecanoylglycerol (14-methyl-hexadecanoyl, anteiso-C17) + Glycerol 3-phosphate => CMP + H+ + Phosphatidylglycerophosphate (14-methyl-hexadecanoyl, anteiso-C17) in the cytosol. anteisoheptadecanoyl-CDPdiacylglycerolsn-glycerol-3-phosphate 3-phosphatidyltransferase, encoded by g.1468.peg.1562 or g.1468.peg.2224.
- H2O + Phosphatidylglycerophosphate (14-methyl-hexadecanoyl, anteiso-C17) => Phosphatidylglycerol (14-methyl-hexadecanoyl, anteiso-C17) + phosphate in the cytosol. anteisoheptadecanoyl-Phosphatidylglycerophosphate phosphohydrolase, encoded by g.1468.peg.1054.
- CDP-1,2-dianteisoheptadecanoylglycerol (14-methyl-hexadecanoyl, anteiso-C17) + L-serine => CMP + H+ + Phosphatidylserine (14-methyl-hexadecanoyl, anteiso-C17) in the cytosol. anteisoheptadecanoyl-CDPdiacylglycerol-serine O-phosphatidyltransferase, encoded by g.1468.peg.4736.
- H+ + Phosphatidylserine (14-methyl-hexadecanoyl, anteiso-C17) => CO2 + Phosphatidylethanolamine (14-methyl-hexadecanoyl, anteiso-C17) in the cytosol. anteisoheptadecanoyl-phosphatidylserine decarboxylase, encoded by g.1468.peg.4851.